# Lysine degradation - Chlamydia trachomatis RC-F(s)/852
KEGG pathway cthf00310
Organism: Chlamydia trachomatis RC-F(s)/852 (Prokaryotes > Bacteria > Chlamydiota > Chlamydia)
Projected from a reference pathway through KEGG orthologs, so not all of it need apply to this organism.
Class: Metabolism > Amino acid metabolism

Reactions:
  [Dihydrolipoyllysine-residue succinyltransferase] S-glutaryldihydrolipoyllysine => Glutaryl-CoA. Glutaryl-CoA + Enzyme N6-(dihydrolipoyl)lysine <=> CoA + [Dihydrolipoyllysine-residue succinyltransferase] S-glutaryldihydrolipoyllysine (R02571, EC 2.3.1.61). Catalysed by 2-oxoglutarate dehydrogenase E2 component (dihydrolipoamide succinyltransferase): CTRC852_00295, CTRC852_02130.
  Enzyme N6-(dihydrolipoyl)lysine => Enzyme N6-(lipoyl)lysine. Enzyme N6-(dihydrolipoyl)lysine + NAD+ <=> Enzyme N6-(lipoyl)lysine + NADH + H+ (R07618, EC 1.8.1.4). Catalysed by dihydrolipoyl dehydrogenase: CTRC852_02990.
